Pathway: Phenylalanine, tyrosine and tryptophan biosynthesis - Escherichia coli O55:H7 CB9615 (EPEC)
KEGG pathway eok00400
Organism: Escherichia coli O55:H7 CB9615 (EPEC) (Prokaryotes > Bacteria > Enterobacteria > Escherichia)
Projected from a reference pathway through KEGG orthologs, so not all of it need apply to this organism.
Class: Metabolism > Amino acid metabolism

[Shikimate pathway, phosphoenolpyruvate + erythrose-4P => chorismate (module M00022, complete in this genome)]
1. Phosphoenolpyruvate + D-Erythrose 4-phosphate => 2-Dehydro-3-deoxy-D-arabino-heptonate 7-phosphate. Phosphoenolpyruvate + D-Erythrose 4-phosphate + H2O <=> 2-Dehydro-3-deoxy-D-arabino-heptonate 7-phosphate + Orthophosphate (R01826, EC 2.5.1.54). Catalysed by 3-deoxy-7-phosphoheptulonate synthase: aroG (G2583_0920), aroH (G2583_2101), aroF (G2583_3183).
2. 2-Dehydro-3-deoxy-D-arabino-heptonate 7-phosphate => 3-Dehydroquinate. 2-Dehydro-3-deoxy-D-arabino-heptonate 7-phosphate <=> 3-Dehydroquinate + Orthophosphate (R03083, EC 4.2.3.4). Catalysed by 3-dehydroquinate synthase: aroB (G2583_4086).
3. 3-Dehydroquinate <=> 3-Dehydroshikimate. 3-Dehydroquinate <=> 3-Dehydroshikimate + H2O (R03084, EC 4.2.1.10). Catalysed by 3-dehydroquinate dehydratase I: aroD (G2583_2090).
4. 3-Dehydroshikimate <=> Shikimate. Shikimate + NADP+ <=> 3-Dehydroshikimate + NADPH + H+ (R02413, EC 1.1.1.25, 1.1.1.282). Catalysed by shikimate dehydrogenase: aroE (G2583_4000); quinate/shikimate dehydrogenase: ydiB (G2583_2089).
5. Shikimate => Shikimate 3-phosphate. ATP + Shikimate <=> ADP + Shikimate 3-phosphate (R02412, EC 2.7.1.71). Catalysed by shikimate kinase: aroL (G2583_0496), aroK (G2583_4087).
6. Shikimate 3-phosphate <=> 5-O-(1-Carboxyvinyl)-3-phosphoshikimate. Phosphoenolpyruvate + Shikimate 3-phosphate <=> Orthophosphate + 5-O-(1-Carboxyvinyl)-3-phosphoshikimate (R03460, EC 2.5.1.19). Catalysed by 3-phosphoshikimate 1-carboxyvinyltransferase: aroA (G2583_1143).
7. 5-O-(1-Carboxyvinyl)-3-phosphoshikimate => Chorismate. 5-O-(1-Carboxyvinyl)-3-phosphoshikimate <=> Chorismate + Orthophosphate (R01714, EC 4.2.3.5). Catalysed by chorismate synthase: aroC (G2583_2866).

[Tryptophan biosynthesis, chorismate => tryptophan (module M00023, complete in this genome)]
1. Chorismate => Anthranilate. Chorismate + Ammonia <=> Anthranilate + Pyruvate + H2O (R00985, EC 4.1.3.27). Catalysed by anthranilate synthase component I: trpE (G2583_1603); anthranilate synthase/phosphoribosyltransferase: trpD (G2583_1602). Alternatively: Chorismate + L-Glutamine <=> Anthranilate + Pyruvate + L-Glutamate (R00986, EC 4.1.3.27). Catalysed by anthranilate synthase component I: trpE; anthranilate synthase/phosphoribosyltransferase: trpD.
2. Anthranilate <=> N-(5-Phospho-D-ribosyl)anthranilate. N-(5-Phospho-D-ribosyl)anthranilate + Diphosphate <=> Anthranilate + 5-Phospho-alpha-D-ribose 1-diphosphate (R01073, EC 2.4.2.18). Catalysed by anthranilate synthase/phosphoribosyltransferase: trpD.
3. N-(5-Phospho-D-ribosyl)anthranilate <=> 1-(2-Carboxyphenylamino)-1-deoxy-D-ribulose 5-phosphate (R03509, EC 5.3.1.24). Catalysed by indole-3-glycerol phosphate synthase / phosphoribosylanthranilate isomerase: trpC (G2583_1601).
4. 1-(2-Carboxyphenylamino)-1-deoxy-D-ribulose 5-phosphate <=> Indoleglycerol phosphate. 1-(2-Carboxyphenylamino)-1-deoxy-D-ribulose 5-phosphate <=> Indoleglycerol phosphate + CO2 + H2O (R03508, EC 4.1.1.48). Catalysed by indole-3-glycerol phosphate synthase / phosphoribosylanthranilate isomerase: trpC.
5. Indoleglycerol phosphate <=> L-Tryptophan. L-Serine + Indoleglycerol phosphate <=> L-Tryptophan + D-Glyceraldehyde 3-phosphate + H2O (R02722, EC 4.2.1.20). Catalysed by tryptophan synthase alpha chain: trpA (G2583_1599); tryptophan synthase beta chain: trpB (G2583_1600).

[Phenylalanine biosynthesis, chorismate => phenylpyruvate => phenylalanine (module M00024, complete in this genome)]
1. Chorismate <=> Prephenate (R01715, EC 5.4.99.5). Catalysed by chorismate mutase / prephenate dehydratase: pheA (G2583_3181); chorismate mutase / prephenate dehydrogenase: tyrA (G2583_3182).
2. Prephenate => Phenylpyruvate. Prephenate <=> Phenylpyruvate + H2O + CO2 (R01373, EC 4.2.1.51). Catalysed by chorismate mutase / prephenate dehydratase: pheA.
3. Phenylpyruvate <=> L-Phenylalanine. L-Phenylalanine + 2-Oxoglutarate <=> Phenylpyruvate + L-Glutamate (R00694, EC 2.6.1.1, 2.6.1.57, 2.6.1.9). Catalysed by aspartate aminotransferase: aspC (G2583_1163); histidinol-phosphate aminotransferase: hisC (G2583_2542); aromatic-amino-acid transaminase: tyrB (G2583_4878).

[Tyrosine biosynthesis, chorismate => HPP => tyrosine (module M00025, complete in this genome)]
1. Chorismate <=> Prephenate. Reaction R01715 (pheA, tyrA), as in step 1 of module M00024.
2. Prephenate <=> 3-(4-Hydroxyphenyl)pyruvate. Prephenate + NAD+ <=> 3-(4-Hydroxyphenyl)pyruvate + CO2 + NADH + H+ (R01728, EC 1.3.1.12). Catalysed by chorismate mutase / prephenate dehydrogenase: tyrA.
3. 3-(4-Hydroxyphenyl)pyruvate <=> L-Tyrosine. L-Tyrosine + 2-Oxoglutarate <=> 3-(4-Hydroxyphenyl)pyruvate + L-Glutamate (R00734, EC 2.6.1.1, 2.6.1.57, 2.6.1.9). Catalysed by aspartate aminotransferase: aspC; histidinol-phosphate aminotransferase: hisC; aromatic-amino-acid transaminase: tyrB.

[Further reactions]
* Prephenate => L-Arogenate. Oxaloacetate + L-Arogenate <=> L-Aspartate + Prephenate (R01731, EC 2.6.1.57). Catalysed by aromatic-amino-acid transaminase: tyrB.
* L-Arogenate => L-Phenylalanine. L-Arogenate <=> L-Phenylalanine + H2O + CO2 (R00691, EC 4.2.1.51). Catalysed by chorismate mutase / prephenate dehydratase: pheA.
* Shikimate <=> 3-Dehydroshikimate. Shikimate + NAD+ <=> 3-Dehydroshikimate + NADH + H+ (R06847, EC 1.1.1.282). Catalysed by quinate/shikimate dehydrogenase: ydiB.
* Indoleglycerol phosphate <=> Indole. Indoleglycerol phosphate <=> Indole + D-Glyceraldehyde 3-phosphate (R02340, EC 4.2.1.20). Catalysed by tryptophan synthase alpha chain: trpA; tryptophan synthase beta chain: trpB.
* Indole => L-Tryptophan. L-Serine + Indole <=> L-Tryptophan + H2O (R00674, EC 4.2.1.20). Catalysed by tryptophan synthase alpha chain: trpA; tryptophan synthase beta chain: trpB.
* Quinate <=> 3-Dehydroquinate. Quinate + NAD+ <=> 3-Dehydroquinate + NADH + H+ (R01872, EC 1.1.1.282). Catalysed by quinate/shikimate dehydrogenase: ydiB.
* Quinate <=> 3-Dehydroquinate. Quinate + NADP+ <=> 3-Dehydroquinate + NADPH + H+ (R06846, EC 1.1.1.282). Catalysed by quinate/shikimate dehydrogenase: ydiB.

[Compounds on the reference map, across all species]
Phosphoenolpyruvate; L-Tryptophan; L-Phenylalanine; L-Tyrosine; Anthranilate; 5-Phospho-alpha-D-ribose 1-diphosphate; Phenylpyruvate; 3,4-Dihydroxybenzoate; Chorismate; Prephenate; D-Erythrose 4-phosphate; Quinate; D-Fructose 1,6-bisphosphate; L-Aspartate 4-semialdehyde; Indole; Shikimate; 3-Hydroxybenzoate; L-Arogenate; 3-Dehydroquinate; D-Fructose 1-phosphate; 3-(4-Hydroxyphenyl)pyruvate; 5-O-(1-Carboxyvinyl)-3-phosphoshikimate; 1-(2-Carboxyphenylamino)-1-deoxy-D-ribulose 5-phosphate; 3-Dehydroshikimate; Shikimate 3-phosphate; Indoleglycerol phosphate; N-(5-Phospho-D-ribosyl)anthranilate; 2-Dehydro-3-deoxy-D-arabino-heptonate 7-phosphate; 6-Deoxy-5-ketofructose 1-phosphate; 2-Amino-3,7-dideoxy-D-threo-hept-6-ulosonic acid; L-Homophenylalanine; 2-Oxo-4-phenylbutyric acid; 2-Benzylmalic acid; 3-Benzylmalic acid; (4R,5R)-4,5-Dihydroxycyclohexa-1(6),2-diene-1-carboxylate

[Modules complete in this genome]
* Shikimate pathway, phosphoenolpyruvate + erythrose-4P => chorismate (M00022)
* Tryptophan biosynthesis, chorismate => tryptophan (M00023)
* Phenylalanine biosynthesis, chorismate => phenylpyruvate => phenylalanine (M00024)
* Tyrosine biosynthesis, chorismate => HPP => tyrosine (M00025)

[Related pathways]
* Glycolysis / Gluconeogenesis; Pentose phosphate pathway; Ubiquinone and other terpenoid-quinone biosynthesis; Tyrosine metabolism; Phenylalanine metabolism; Benzoate degradation; Tryptophan metabolism; Carbon fixation by Calvin cycle; Folate biosynthesis; Biosynthesis of siderophore group nonribosomal peptides
